One subsystem of Lactobacillus plantarum strain CIP104448 (Tjmoutinho/Lactobacillus), a genome-scale metabolic model of Lactiplantibacillus plantarum: 4 reactions and 6 genes.
The model file names no subsystems; reactions are grouped by the subsystem or pathway that their identifiers have in BiGG, VMH, KEGG or MetaCyc, so a group may be only a fragment of its pathway.

1. Palmitoyl-CoA:retinol O-acyltransferase, EC 2.3.1.76
   Palmitoyl-CoA + Retinol <-> CoA + Retinol palmitate  (cytosol)
   Genes: 1590_._145_._peg_._2770

2. Acyl-CoA:retinol O-acyltransferase, EC 2.3.1.76
   Retinol + Acyl-CoA <-> CoA + H+ + Retinyl ester  (cytosol)
   Genes: 1590_._145_._peg_._2770

3. Retinol:NAD+ oxidoreductase, EC 1.1.1.1, 1.1.1.105
   NAD + Retinol <-> NADH + H+ + Retinal  (cytosol)
   Genes: 1590_._145_._peg_._1881 or 1590_._145_._peg_._2339 or 1590_._145_._peg_._2450 or 1590_._145_._peg_._654 or 1590_._145_._peg_._91

4. Palmitoyl-CoA:retinol O-acyltransferase, EC 2.3.1.76
   Palmitoyl-CoA + 11-cis-Retinol <-> CoA + 11-cis-Retinyl palmitate  (cytosol)
   Genes: 1590_._145_._peg_._2770

Genes: 1590_._145_._peg_._2770, 1590_._145_._peg_._1881, 1590_._145_._peg_._2339, 1590_._145_._peg_._2450, 1590_._145_._peg_._654, 1590_._145_._peg_._91

Subsystem: Retinol metabolism